KBase model GCF_001025175.1: Glycine, serine and threonine metabolism
Organism: Bifidobacterium breve DSM 20213 = JCM 1192
18 reactions and 17 genes.
The model file names no subsystems; reactions are grouped by the subsystem or pathway that their identifiers have in BiGG, VMH, KEGG or MetaCyc, so a group may be only a fragment of its pathway.

1. ATP:L-aspartate 4-phosphotransferase, EC 2.7.2.4
   ATP + L-Aspartate ⇌ ADP + 4-Phospho-L-aspartate  (cytosol)
   Genes: BBBR_RS00680

2. L-Aspartate-4-semialdehyde:NADP+ oxidoreductase (phosphorylating), EC 1.2.1.11
   NADPH + H+ + 4-Phospho-L-aspartate → NADP + Phosphate + L-Aspartate4-semialdehyde  (cytosol)
   Genes: asd

3. L-Homoserine:NAD+ oxidoreductase, EC 1.1.1.3
   NAD + L-Homoserine ⇌ NADH + H+ + L-Aspartate4-semialdehyde  (cytosol)
   Genes: BBBR_RS08955

4. L-Homoserine:NADP+ oxidoreductase, EC 1.1.1.3
   NADP + L-Homoserine ⇌ NADPH + H+ + L-Aspartate4-semialdehyde  (cytosol)
   Genes: BBBR_RS08955

5. ATP:(R)-glycerate 3-phosphotransferase, EC 2.7.1.31
   ATP + Glycerate ⇌ ADP + H+ + 3-Phosphoglycerate  (cytosol)
   Genes: BBBR_RS06225

6. 3-Phospho-D-glycerate:NAD+ 2-oxidoreductase, EC 1.1.1.95
   NAD + 3-Phosphoglycerate ⇌ NADH + H+ + 3-Phosphonooxypyruvate  (cytosol)
   Genes: serA and BBBR_RS07040

7. 3-Phosphoserine:2-oxoglutarate aminotransferase, EC 2.6.1.52
   2-Oxoglutarate + phosphoserine ⇌ L-Glutamate + 3-Phosphonooxypyruvate  (cytosol)
   Genes: serC

8. ATP:L-homoserine O-phosphotransferase, EC 2.7.1.39
   ATP + L-Homoserine ⇌ ADP + H+ + O-Phospho-L-homoserine  (cytosol)
   Genes: BBBR_RS08950

9. O-phospho-L-homoserine phosphate-lyase (adding water;L-threonine-forming), EC 4.2.3.1, 4.2.99.2
   H2O + O-Phospho-L-homoserine → Phosphate + L-Threonine  (cytosol)
   Genes: thrC

10. L-threonine ammonia-lyase (2-oxobutanoate-forming), EC 4.3.1.19
   L-Threonine → NH3 + 2-Oxobutyrate  (cytosol)
   Genes: ilvA

11. L-threonine acetaldehyde-lyase (glycine-forming), EC 4.1.2.5
   L-Threonine ⇌ Glycine + Acetaldehyde  (cytosol)
   Genes: BBBR_RS02690

12. Succinyl-CoA:glycine C-succinyl-transferase(decarboxylating), EC 2.3.1.37
   Glycine + H+ + Succinyl-CoA → CoA + CO2 + 5-Aminolevulinate  (cytosol)

13. O-phospho-L-serine phosphohydrolase, EC 3.1.3.3
   H2O + phosphoserine → Phosphate + L-Serine  (cytosol)
   Genes: serB

14. L-serine ammonia-lyase, EC 4.2.1.13, 4.3.1.17, 4.3.1.19
   L-Serine → NH3 + Pyruvate  (cytosol)
   Genes: BBBR_RS03420

15. L-serine hydro-lyase [adding 1-C-(indol-3-yl)glycerol 3-phosphate; L-tryptophan and glyceraldehyde-3-phosphate-forming], EC 4.2.1.20
   L-Serine + Indoleglycerol phosphate → H2O + L-Tryptophan + Glyceraldehyde3-phosphate  (cytosol)
   Genes: BBBR_RS05040 and trpA

16. S-aminomethyldihydrolipoylprotein:(6S)-tetrahydrofolate aminomethyltransferase (ammonia-forming), EC 2.1.2.10
   Tetrahydrofolate + S-Aminomethyldihydrolipoylprotein → NH3 + 5-10-Methylenetetrahydrofolate + Dihydrolipolprotein  (cytosol)
   Genes: gcvH

17. dihydrolipoylprotein:NAD+ oxidoreductase, EC 1.8.1.4
   NAD + Dihydrolipolprotein ⇌ NADH + H+ + Lipoylprotein  (cytosol)
   Genes: gcvH or gcvH

18. L-cystathionine cysteine-lyase (deaminating; 2-oxobutanoate-forming), EC 4.4.1.1
   H2O + Cystathionine → NH3 + L-Cysteine + 2-Oxobutyrate  (cytosol)
   Genes: BBBR_RS02950